AGORA2 Escherichia coli KTE215: Lipopolysaccharide biosynthesis
Organism: Escherichia coli KTE215
31 reactions and 34 genes.

- hydrogenphosphate + Sucrose <=> D-Fructose + D-Glucose 1-phosphate in the cytosol. Glucosyltransferase IV, reversible (EC 2.4.1.-), encoded by WP_001350259.1. MetaNetX MNXR79288.
- D-Arabinose 5-phosphate + Water + Phosphoenolpyruvate <=> 3-Deoxy-D-manno-octulosonate 8-phosphate + hydrogenphosphate in the cytosol. 3-deoxy-D-manno-octulosonic-acid 8-phosphate synthease, reversible (EC 2.5.1.55), encoded by A175_RS16000. MetaNetX MNXR3176.
- Water + 3-Deoxy-D-manno-octulosonate 8-phosphate => 3-Deoxy-D-manno-2-octulosonate + hydrogenphosphate in the cytosol. 3-deoxy-manno-octulosonate-8-phosphatase (EC 3.1.3.45), encoded by A175_RS05875. MetaNetX MNXR3175.
- CTP + 3-Deoxy-D-manno-2-octulosonate => CMP-3-deoxy-D-manno-octulosonate + Diphosphate in the cytosol. 3-deoxy-manno-octulosonate cytidylyltransferase (EC 2.7.7.38), encoded by (WP_000030761.1 or WP_000011612.1 or A175_RS07140 or A175_RS18095) or (WP_000922441.1 or A175_RS21355). MetaNetX MNXR69298.
- CMP-3-deoxy-D-manno-octulosonate + KDO-lipid IV(A) <=> CMP + proton + KDO(2)-lipid IV(A) in the cytosol. 3-deoxy-D-manno-octulosonic acid transferase (EC 2.4.99.13), no gene assigned. MetaNetX MNXR3620.
- Dodecanoyl-ACP (n-C12:0ACP) + KDO(2)-lipid IV(A) => acyl carrier protein + KDO(2)-lipid IV(A) with laurate in the cytosol. Endotoxin Synthesis (lauroyl transferase) (EC 2.3.1.-), encoded by WP_001295958.1 or A175_RS10455 or A175_RS13335 or A175_RS17010. MetaNetX MNXR37169.
- KDO(2)-lipid IV(A) with laurate + Myristoyl-ACP (n-C14:0ACP) => acyl carrier protein + KDO(2)-lipid (A) in the cytosol. Endotoxin Synthesis (myristoyl transferase) (EC 2.3.1.-), encoded by WP_001296141.1. MetaNetX MNXR26675.
- ADP-L-glycero-D-manno-heptose + KDO(2)-lipid (A) => ADP + proton + heptosyl-kdo2-lipidA in the cytosol. heptosyltransferase I (LPS core synthesis) (EC 2.4.1.-), encoded by A175_RS03780. MetaNetX MNXR2941.
- ADP-L-glycero-D-manno-heptose + heptosyl-kdo2-lipidA => ADP + proton + heptosyl-heptosyl-kdo2-lipidA in the cytosol. heptosyltransferase II (LPS core synthesis) (EC 2.4.1.-), encoded by A175_RS03785. MetaNetX MNXR2942.
- ATP + heptosyl-heptosyl-kdo2-lipidA => ADP + proton + phospho-heptosyl-heptosyl-kdo2-lipidA in the cytosol. LPS heptose kinase I (LPS core synthesis) (EC 2.7.1.166), encoded by A175_RS03745. MetaNetX MNXR69227.
- ADP-L-glycero-D-manno-heptose + phospho-heptosyl-heptosyl-kdo2-lipidA => ADP + proton + heptosyl-phospho-heptosyl-heptosyl-kdo2-lipidA in the cytosol. heptosyltransferase III (LPS core synthesis) (EC 2.4.1.-), encoded by A175_RS03735. MetaNetX MNXR83108.
- ATP + heptosyl-phospho-heptosyl-heptosyl-kdo2-lipidA => ADP + proton + phospho-heptosyl-phospho-heptosyl-heptosyl-kdo2-lipidA in the cytosol. LPS heptose kinase II (LPS core synthesis) (EC 2.7.1.167), encoded by A175_RS03760. MetaNetX MNXR69228.
- CMP-3-deoxy-D-manno-octulosonate + phospho-heptosyl-phospho-heptosyl-heptosyl-kdo2-lipidA => CMP + proton + kdo-phospho-heptosyl-phospho-heptosyl-heptosyl-kdo2-lipidA in the cytosol. 3-deoxy-D-manno-octulosonic acid transferase III (LPS core biosynthesis) (EC 2.4.99.12), no gene assigned. MetaNetX MNXR69478.
- dTDP-L-rhamnose + kdo-phospho-heptosyl-phospho-heptosyl-heptosyl-kdo2-lipidA => dTDP + proton + inner core oligosaccharide lipid A (E coli) in the cytosol. rhamnosyltransferase I (LPS core biosynthesis) (EC 2.4.1.-), no gene assigned. MetaNetX MNXR94267.
- inner core oligosaccharide lipid A (E coli) + UDPglucose => glucosyl-inner core oligosaccharide lipid A + proton + UDP in the cytosol. glucosyltransferase I (LPS core synthesis) (EC 2.4.1.-), encoded by A175_RS03740. MetaNetX MNXR94192.
- glucosyl-inner core oligosaccharide lipid A + UDPglucose => galactosyl-glucosyl-inner core oligosaccharide lipid A + proton + UDP in the cytosol. galactosyltransferase I (LPS core synthesis) (EC 2.4.1.-), no gene assigned. MetaNetX MNXR69104.
- galactosyl-glucosyl-inner core oligosaccharide lipid A + UDPglucose => glucosyl-galactosyl-glucosyl-inner core oligosaccharide lipid A + proton + UDP in the cytosol. glucosyltransferase II (LPS core synthesis) (EC 2.4.1.-), no gene assigned. MetaNetX MNXR69158.
- glucosyl-galactosyl-glucosyl-inner core oligosaccharide lipid A + UDPglucose => glucosyl-glucosyl-galactosyl-glucosyl-inner core oligosaccharide lipid A + proton + UDP in the cytosol. glucosyltransferase III (LPS core synthesis) (EC 2.4.1.-), encoded by A175_RS03765. MetaNetX MNXR69159.
- ADP-L-glycero-D-manno-heptose + glucosyl-glucosyl-galactosyl-glucosyl-inner core oligosaccharide lipid A => ADP + core oligosaccharide lipid A + proton in the cytosol. heptosyltransferase IV (LPS core synthesis) (EC 2.4.1.56), no gene assigned. MetaNetX MNXR83109.
- CMP-3-deoxy-D-manno-octulosonate + 2,3,23-Tetrakis(beta-hydroxymyristoyl)-D-glucosaminyl-1,6-beta-D-glucosamine 1,4-bisphosphate => CMP + proton + KDO-lipid IV(A) in the cytosol. 3-deoxy-D-manno-octulosonic acid transferase (EC 2.4.99.12), no gene assigned. MetaNetX MNXR3619.
- Sedoheptulose 7-phosphate <=> D-Glycero-D-manno-heptose 7-phosphate in the cytosol. sedoheptulose 7-phosphate isomerase (reversible) (EC 5.3.1.-), no gene assigned. MetaNetX MNXR19002.
- ATP + D-Glycero-D-manno-heptose 7-phosphate => ADP + D-Glycero-D-manno-heptose 1,7-bisphosphate + proton in the cytosol. D-glycero-D-manno-heptose 7-phosphate kinase (EC 2.7.1.167, 2.7.7.70), no gene assigned. MetaNetX MNXR58824.
- D-Glycero-D-manno-heptose 1,7-bisphosphate + Water => D-Glycero-D-manno-heptose 1-phosphate + hydrogenphosphate in the cytosol. D-glycero-D-manno-heptose 1,7-bisphosphate phosphatase (EC 3.1.3.82, 3.1.3.83), encoded by A175_RS21225 or WP_001350296.1. MetaNetX MNXR2786.
- ATP + D-Glycero-D-manno-heptose 1-phosphate + proton => ADP-D-glycero-D-manno-heptose + Diphosphate in the cytosol. D-glycero-D-manno-hepose 1-phosphate adenyltransferase (EC 2.7.1.167, 2.7.7.70), no gene assigned. MetaNetX MNXR74523.
- ADP-D-glycero-D-manno-heptose => ADP-L-glycero-D-manno-heptose in the cytosol. ADP-D-glycero-D-manno-heptose epimerase (EC 5.1.3.20), encoded by A175_RS03790 or WP_001519308.1. MetaNetX MNXR74422.
- dTDP-4-dehydro-6-deoxy-L-mannose(2-) + proton + Nicotinamide adenine dinucleotide phosphate - reduced <=> dTDP-L-rhamnose + Nicotinamide adenine dinucleotide phosphate in the cytosol. dTDP-4-dehydrorhamnose reductase, reversible (EC 1.1.1.133), encoded by A175_RS12005 or A175_RS12005. MetaNetX MNXR69950.
- Water + UDP-3-O-(3-hydroxytetradecanoyl)-N-acetylglucosamine => Acetate + UDP-3-O-(3-hydroxytetradecanoyl)-D-glucosamine in the cytosol. UDP-3-O-acetylglucosamine deacetylase (EC 3.5.1.108), encoded by A175_RS21750 or WP_000595482.1. MetaNetX MNXR56025.
- (R)-3-Hydroxytetradecanoyl-[acyl-carrier protein] + UDP-3-O-(3-hydroxytetradecanoyl)-D-glucosamine => acyl carrier protein + proton + UDP-2,3-bis(3-hydroxytetradecanoyl)glucosamine in the cytosol. UDP-3-O-(3-hydroxymyristoyl)glucosamine acyltransferase (EC 2.3.1.191), encoded by A175_RS21335. MetaNetX MNXR38093.
- 2,3-Bis(3-hydroxytetradecanoyl)-beta-D-glucosaminyl 1-phosphate + UDP-2,3-bis(3-hydroxytetradecanoyl)glucosamine => proton + Lipid A Disaccharide + UDP in the cytosol. Lipid A disaccaride synthase (EC 2.4.1.182), encoded by A175_RS21320 or WP_000139678.1. MetaNetX MNXR55674.
- ATP + Lipid A Disaccharide => ADP + proton + 2,3,23-Tetrakis(beta-hydroxymyristoyl)-D-glucosaminyl-1,6-beta-D-glucosamine 1,4-bisphosphate in the cytosol. Tetraacyldisaccharide 4kinase (EC 2.7.1.130), encoded by A175_RS18110 or WP_000570557.1. MetaNetX MNXR5010.
- Water + UDP-2,3-bis(3-hydroxytetradecanoyl)glucosamine => 2 proton + 2,3-Bis(3-hydroxytetradecanoyl)-beta-D-glucosaminyl 1-phosphate + UMP in the cytosol. UDP-sugar hydrolase (EC 3.6.1.45), encoded by A175_RS19800. MetaNetX MNXR5314.